One subsystem of AGORA2 Streptococcus agalactiae GB00933, a genome-scale metabolic model of Streptococcus agalactiae GB00933, version 2.01: 476 reactions and 122 genes.

- ATP + H2O -> ADP + H+ + phosphate in the cytosol. Demand for ATP, Cytosolic, no gene assigned. MetaNetX MNXR892.
- -> DNA replication in the cytosol. DNA replication, encoded by SAG0364_RS119135 and (WP_000221690.1 or SAG0364_RS118255) and SAG0364_RS118130 and SAG0364_RS113800 and SAG0364_RS116120 and SAG0364_RS116980 and (SAG0364_RS111195 or SAG0364_RS117705 or WP_000609374.1 or SAG0364_RS111190) and (SAG0364_RS118250 or WP_000351874.1) and SAG0364_RS117050 and unknown gene and SAG0364_RS118345 and SAG0364_RS115560 and SAG0364_RS113705 and (dnaA or SAG0364_RS119130) and SAG0364_RS114000 and (WP_000734875.1 or SAG0364_RS119330) and (SAG0364_RS110965 or WP_000134193.1 or QOR44_RS03030) and SAG0364_RS111475 and SAG0364_RS117055 and (SAG0364_RS116430 or WP_000246611.1) and unknown gene and SAG0364_RS110585 and (SAG0364_RS116215 or WP_001152978.1).
- -> Protein biosynthesis in the cytosol. Protein biosynthesis, encoded by SAG0364_RS112305 and SAG0364_RS114380 and SAG0364_RS111295 and SAG0364_RS117925 and SAG0364_RS115125 and unknown gene and SAG0364_RS119190 and SAG0364_RS111325 and SAG0364_RS114375 and SAG0364_RS114815 and SAG0364_RS115165 and SAG0364_RS114490 and SAG0364_RS114175 and SAG0364_RS118745 and SAG0364_RS117700 and SAG0364_RS119660 and SAG0364_RS115235 and SAG0364_RS113615 and SAG0364_RS115195 and SAG0364_RS115210 and SAG0364_RS115120 and SAG0364_RS119075 and SAG0364_RS118740 and SAG0364_RS110650 and SAG0364_RS115345 and SAG0364_RS118415 and unknown gene and SAG0364_RS119585 and SAG0364_RS115115 and SAG0364_RS115950 and SAG0364_RS115925 and SAG0364_RS115155 and (SAG0364_RS115565 or fmt) and SAG0364_RS111370 and SAG0364_RS113315 and SAG0364_RS118925 and SAG0364_RS113120 and SAG0364_RS115145 and SAG0364_RS114500 and SAG0364_RS115190 and SAG0364_RS117915 and SAG0364_RS115200 and SAG0364_RS114550 and (SAG0364_RS113510 or SAG0364_RS115185) and SAG0364_RS115135 and SAG0364_RS115140 and SAG0364_RS115240 and SAG0364_RS117920 and SAG0364_RS119310 and SAG0364_RS115215 and SAG0364_RS119995 and SAG0364_RS117460 and SAG0364_RS115175 and SAG0364_RS117710 and SAG0364_RS114810 and SAG0364_RS116165 and SAG0364_RS115160 and SAG0364_RS111570 and SAG0364_RS115180 and SAG0364_RS118940 and SAG0364_RS111800 and SAG0364_RS113890 and SAG0364_RS115355 and SAG0364_RS113610 and SAG0364_RS115250 and SAG0364_RS115170 and SAG0364_RS118730 and SAG0364_RS119305 and SAG0364_RS118735 and SAG0364_RS115205 and SAG0364_RS120225 and SAG0364_RS115150 and SAG0364_RS115130 and SAG0364_RS115725 and SAG0364_RS113430 and SAG0364_RS118710 and SAG0364_RS113435.
- -> RNA transcription in the cytosol. RNA transcription, encoded by SAG0364_RS117350 and SAG0364_RS115735 and SAG0364_RS115740 and SAG0364_RS115245 and (SAG0364_RS117205 or WP_000754611.1) and (rpoD or SAG0364_RS119335) and SAG0364_RS110590 and SAG0364_RS114580 and SAG0364_RS110605 and SAG0364_RS110610 and SAG0364_RS114640 and unknown genes.
Boundary reactions, cytosol, leaves the system: 5-deoxyribose; 5-Methylthio-D-ribose; Hydroquinone; Sodium; Biotin; 5-Deoxyadenosine; teichuronic acid (GlcA + GalNac, 45 repeating unit).
Boundary reactions, cytosol, both ways: 4,5-dihydroxy-2,3-pentanedione; Produced biomass; Peptidoglycan polymer (n-1 subunits); Sulfur.
Boundary reactions, extracellular space, both ways: 1-hydroxy S-ibuprofen; 1-hydroxy S-ibuprofen-glucuronide; 1-OH-midazolam-glucuronide; 1-OH-midazolam; meso-2,6-Diaminoheptanedioate; 2-hydroxy-atorvastatin-acid / ortho-hydroxy-atorvastatin acid; 2-hydroxy-atorvastatin-acyl-glucuronide; 2-hydroxy-atorvastatin-lactone / ortho-hydroxy-atorvastatin lactone; 2-hydroxy-atorvastatin-lactone-glucuronide; 2-hydroxy-S-ibuprofen; 2-hydroxy S-ibuprofen-glucuronide; 2-Hydroxycarbamazepine; 2-Hydroxy Carbamazepine Glucuronide; 2-Hydroxymetronidazole; 2-Hydroxymetronidazole Glucuronide; 3-hydroxy S-ibuprofen; 3-hydroxy S-ibuprofen-glucuronide; 3-methoxy-acetaminophen; 3-Hydroxycarbamazepine; 3-Hydroxy Carbamazepine Glucuronide; 3-Hydroxydesloratadine; 3-Hydroxydesloratadine Glucuronide; 3-Hydroxy N-Desethylamiodarone (3-Hydroxy_MDEA) (M8); 3-Hydroxy N-Desethylamiodarone Glucuronide (3-Hydroxy_MDEA_Glc) (M15); 3-Hydroxymorphinan; 3-Hydroxymorphinan O-Glucuronide; 4-Amino-5-hydroxymethyl-2-methylpyrimidine; 4-Dehydroxytempol; 4-Dehydroxytempol 1-O-Glucuronide; 4-OH-midazolam-glucuronide; 4-Hydroxydiclofenac; 4-Hydroxydiclofenac Glucuronide; 4-Hydroxybenzyl Ketoprofen; 4-Hydroxybenzyl Ketoprofen Glucuronide; 4-Hydroxy Levamisole (M1); 4-Hydroxy Levamisole Glucuronide; 4-Hydroxymethamphetamine; 4-Hydroxymethamphetamine Glucuronide; 4-Hydroxypropanolol; 4-Hydroxypropranolol Glucuronide; 4-Hydroxytriazolam; 4-Hydroxy Triazolam Glucuronide; 4-Hydroxyvoriconazole; 4-Hydroxyvoriconazole Glucuronide; 4-OH-midazolam; 5-Hydroxy-Sulfapyridine; 5-Hydroxy-Sulfapyridine-O-Glucuronide; 5-hydroxy-fluvastatin; 5-hydroxy-fluvastatin-glucuronide; 6-beta-OH-gliclazide; 6-beta-OH-gliclazide-glucuronide; 6-hydroxy-fluvastatin; 6-hydroxy-fluvastatin-glucuronide; 7-Aminoclonazepam; 7-beta-OH-gliclazide; 7-beta-OH-gliclazide-glucuronide; 7-hydroxy-Efavirenz; 7-hydroxy-Efavirenz Glucuronide; 8,14-Dihydroxyefavirenz; 8,14-Dihydroxyefavirenz Glucuronide; 8-hydroxy-Efavirenz; 8-hydroxy-Efavirenz Glucuronide; chenodeoxycholate; N-Hydroxylated Phenacetin; N-Hydroxylated Phenacetin Glucuronide; R-6-Hydroxywarfarin; R-6-Hydroxywarfarin Glucuronate; R-7-Hydroxywarfarin; R-7-Hydroxy Warfarin Glucuronate; R-8-Hydroxywarfarin; R-8-Hydroxywarfarin Glucuronate; S-4-Hydroxywarfarin; S-4-Hydroxywarfarin Glucuronate; S-6-Hydroxywarfarin; S-6-Hydroxywarfarin Glucuronate; Acetate; Acetyl 4-Aminobenzoylglycine; Acetyl 4-Aminobenzoylglycine Glucuronide; Acetaldehyde; N-acetyl-D-glucosamine; acetaminophen/ paracetamol; Acetaminophen Glucuronide; Acetaminophen glucuronide; N-acetylneuraminate; (R)-Acetoin; Adenine; Adenosylcobalamin; L-alanine; L-alanyl-L-aspartate; L-alanyl-L-glutamine; L-alanyl-L-glutamate; L-alanylglycine; L-alanyl-L-histidine; L-alanyl-L-leucine; L-alanyl-L-threonine; 4-Hydroxyalprazolam; 4-Hydroxyalprazolam Glucuronide; Alpha-Hydroxyalprazolam; Alpha-Hydroxyalprazolam Glucuronide; Desmethylalfentanil (AM14); Desmethylalfentanil Glucuronide (AM14 Glucuronide); AM1c (cyclosporine); AM1c-glucuronide (cyclosporine); N-(4-Hydroxyphenyl)Propanamide (AM5); N-(4-Hydroxyphenyl)Propanamide Glucuronide (AM5 Glucuronide); Desmethylnoralfentanil (AM6); Desmethylnoralfentanil Glucuronide (AM6 Glucuronide); Amiodarone; Carboxylamiodarone (M12); Carboxylamiodarone Glucuronide (M19); Amiodarone Glucuronide (M16); 4-Aminobenzoylglycine; 4-Aminobenzoylglycine Glucuronide; Oxidation Product Of M3 M6; Amantadine M6 Glucuronide; 7-Amino Nitrozepam; L-arabinose; Arbutin; L-arginine; Arsenobetaine; L-asparagine; L-aspartate; atorvastatin-acid; atorvastatin-acyl-glucuronide / G2; atorvastatin-ether-glucuronide -G1; atorvastatin-lactone; atorvastatin-lactone-ether-glucuronide / G3; (Bis-(P-Hydroxyphenyl)-Pyridyl-2-Methane; Bis-(P-Hydroxy-Phenyl)-Pyridyl-2-Methane Glucuronide; BILR 355; BILR M10; BILR M12; BILR M14; BILR M15; BILR M16; BILR M7; Bosentan; Bosentan Glucuronide; Biotin; benzoate; Benzoic Acid Glucuronide; calcium(2+); S-carboxy ibuprofen; S-carboxy ibuprofen glucuronide; Carbamazepine; Carbamazepine Glucuronide; Cadmium; CD6168; CD6168 Glucuronide; cellobiose.
Boundary reactions, extracellular space, both ways: L-cysteinylglycine; Chloramphenicol; Chloramphenicol 3-Glucuronide; Choline; Cholate; Choline sulfate; Citrate; Chloride; Celecoxib; Carboxycelecoxib; Carboxycelecoxib Glucuronide; Celecoxib Glucuronide; Clopidogrel Carboxylic Acid; Clopidogrel Acyl-Beta-D-Glucuronide; Carbon dioxide; Co2+; L-Carnitine; cerivastatin-M1; cerivastatin-M23; crotonobetaine; Cu2+; cerivastatin-M1-glucuronide; cerivastatin-M23-glucuronide; L-cysteine; Clonazepam; Deaminated Amiodarone (M5); Deaminated Amiodarone Glucuronide (M14); Diclofenac; Diclofenac Acyl Glucuronide; deoxycholic acid; Di-N-Desethylamiodarone (DDEA); Di-N-Desethylamiodarone Glucuronide Conjugate (DDEA_Glc); Desmethylastemizole; Desmethylastemozole Glucuronide; Gemcitabine; 2,2-Difluorodeoxyuridine; glycochenodeoxycholate; 1,4-Dihydroxy-2-naphthoate; Diacetyl; Digoxin; Digoxin 16-Glucuronide; Deleobuvir; Deleobuvir Glucuronide; 5-O-Desmethyl Donepezil; 6-O-Desmethyldonepezil; Donepezil Metabolite M11; Donepezil Metabolite M12; Donepezil Metabolite M13; Donepezil Metabolite M14; Donepezil Metabolite M9; Etravarine Dihydroxylated (M4, M5, M6); Etravarine Dihydroxylated Glucuronide; Dihydroxyvoriconazole; Dihydroxyvoriconazole Glucuronide; 2-deoxy-D-ribose; Dextrorphan; Dextrorphan O-Glucuronide; Efavirenz; Efavirenz Glucuronide; Eltrombopag; Eltrombopag Glucuronide (M2); Eltrombopag M3 (Glucuronide Conjugate); Eltrombopag M4 (Glucuronide Conjugate); Estradiol c; Estriol c; Estrone cytosol; Ethanol; Ezetimibe; Ezetimibe Glucuronide; Fe2+; Fe3+; Ferrichrome; Formate; D-Fructose; fluvastatin; fluvstatin-glucuronide; des-isopropyl-dihydro-fluvastatin-tetranor; des-isopropyl-dihydro-fluvastatin-tetranor-glucuronide; D-Galactose; galactitol; D-Glucosamine; gamma-butyrobetaine; glycocholate; glucuronide-conjugate of 3-methoxy-acetaminophen; D-glucose; D-glucuronate; L-glutamine; Galantamine; Galantamine Glucuronide; L-glutamate; Glycine; Glycyl-L-asparagine; Glycyl-L-aspartate; glycine betaine; Glycerol; Glycerol 3-phosphate; Gly-Cys; Glycyl-L-glutamine; Glycyl-L-glutamate; Glycylleucine; Glycyl-L-methionine; Glycylphenylalanine; Glycylproline; Glycyl-L-tyrosine; Gemfibrozil; Gemfibrozil 1-O-Beta-Glucuronide; Gemfibrozil M1 (4-Ring Hydroxylated Metabolite); Gemfibrozil M2 (Benzyl Alcohol Metabolite); Gemfibrozil M3 (Benzoic Acid Metabolite); M3 Glucuronide; M2 Glucuronide; M1 Glucuronide; glucuronide-thiomethyl-acetaminophen conjugate; proton; Water; Hydrogen sulfide; L-histidine; Hesperetin; Hesperetin 3,7-Diglucuronide; Hesperetin 3-O-Glucuronide (Aglycone Of Hesperidin); Hesperetin 3-O-Sulfate; Hesperetin 3-O-Glucuronide 7-Sulfate; Hesperetin 7-O-Glucuronide (Aglycone Of Hesperidin); Hesperetin 7-O-Sulfate; Hesperetin 7-O-Glucuronide 3-Sulfate; ibuprofen-S; ibuprofen acyl glucuronide; L-isoleucine; Indomethacin; Indomethacin Glucuronide; Indinavir; Indanyl Glucuronide M1; Isosorbide 5-Mononitrate; Isosorbide 5-Mononitrate 2-Beta-D-Glucuronide; potassium; Ketoprofen (2-(3-Benzoylphenyl)Propionic Acid); Ketoprofen Glucuronide; D-lactate; L-lactate; L-leucine; Losartan-E3174/ losartan-M6; Losartan; Losartan-N1-glucuronide; Losartan-M4 (glucuronide derivative); Losartan-N2-glucuronide / Losartan-M7; L-lysine; Maltose; Maltohexaose; maltotriose; D-Mannose.
Boundary reactions, extracellular space, both ways: mannotriose (beta-1,4); Midazolam; Midazolam Glucuronide; Midazolam-Glucuronide; D-Methionine; L-methionine; L-methionyl-L-alanine; L-methionine-R-sulfoxide; L-Methionine Sulfoxide; magnesium; Misonidazole; Misonidazole Glucuronide; Mn2+; D-Mannitol; Menaquinone 7; Menaquinone 8; Morphine; Morphine 3-Glucuronide; Morphine 6-Glucuronide; Metronidazole; Metronidazole Beta-D-Glucuronide; Sodium; Nicotinate; Nitrosochloramphenicol; Ammonium; Nisoldipine (M5); Nisoldipine (M5) Glucuronide; Norverapamil; Norverapamil Glucuronide; Nitrazepam, Benzalin, Neozepam; O2; O-Desmethylepigalantamine; O-Desmethylepigalantamine Glucuronide; O-Desmethylgalantamine; O-Desmethylgalantamine Glucuronide; Etravarine Monohydroxylated (M1, M2, M3); Etravarine Monohydroxylated Glucuronide (M7); P-Hydroxyphenobarbital; Phenobarbital O-Glucuronide; Ornithine; L-phenylalanine; Protoheme; p-hydroxyphenylpropionic acid; 3-(3-Hydroxyphenyl)Propionate Glucuronide; Phenacetin Glucuronide; hydrogenphosphate; (R)-Pantothenate; L-proline; Probenecid; Probenecid Acyl Beta-D-Glucuronide; Prontosil; Prontosil Glucuronide; Propranolol; Propranolol Glucuronide; Paroxetine Mi; Paroxetine Mii; Paroxetine Mii Glucuronide; Paroxetine Mi Glucuronide; Putrescine; pitavastatin; pitavastatin-glucuronide; pullulan (n=1200 repeat units, alpha-1,4 and alph-1,6 bounds); pravastatin; pravastatin glucuronide; Ubiquinone-8; R406; Lactam N-Glucuronide Of R406; R529; Glucuronide R529; Regorafenib; Repaglinide; Repaglinide Acyl-Beta-D-Glucuronide; D-ribose; Riboflavin; SKF 104557 (N-Despropyl Ropinirole); SKF 104557 Carbamyl Glucuronide; SKF 96990; SKF 96990 Glucuronide; Hydroxy Ropinirole; SKF 89124 Glucuronide; rosuvastatin; rosuvastatin-glucuronide; Salicin; Sb-611855 (Intermediate Of M3); Sb_Y (Intermediate Of M4); D-glucitol; SCH 488128; SCH 57871; SCH 57871 Glucuronide; L-serine; Nw 1689 (N-Dealkylated Safinamide); Nw 1689 Acyl Glucuronide; Sulfathiazole; Sulfathiazole Glucuronide; simvastatin-acyl-glucuronide; 2-Sulfamoylacetylphenol; 2-Sulfamoylacetylphenol Glucuronide; simvastatin dihydroxy acid form; SN-38; SN38 glucuronide; sulfate; Spermidine; Sulfinpyrazone; Sulfinpyrazone Glucuronide; Sulfinpyrazone Sulfone; Sulfinpyrazone Sulfone Glucuronide; Sitagliptin; Sitagliptin M3 (Ether Glucuronide Conjugate Of A Hydroxylated Derivative); Sitagliptin M4 (N-Carbomyl Glucuronide Conjugate); Succinate; Sucrose; N-(2-Methyl-3-Chlorophenyl)-Anthranilic Acid; Taurine; taurocholate; taurochenodeoxycholate; Taurodeoxycholic acid; Troglitazone; Troglitazone Glucuronide; Thiamin; L-threonine; thiomethyl-sulphoxide-conjugate-acetaminophen; Tolfenamic Acid; Tolfenamic Acid 1A; Tolfenamic Acid 1B; Tolfenamic Acid 1X; Tolfenamic Acid 2; Tolfenamic Acid 2A; Tolfenamic Acid 3; Tolfenamic Acid 4; N-(2-Hydroxymethyl-3-Chlorophenyl)-Anthranilic Acid; N-(2-Hydroxymethyl-3-Chloro-4-Hydroxyphenyl)-Anthranilic Acid; N-(2-Formyl-3-Chlorophenyl) Anthranilic Acid; N-(2-Methyl-3- Chloro-4-Hydroxyphenyl)-Anthranilic Acid; Tolfenamic Acid M4A; N-(2-Methyl-3-Chloro-5-Hydroxyphenyl)-Anthranilic Acid; Tolfenamic Acid M5A; Tolfenamic Acid M5B; N-(2-Carboxy-3-Chlorophenyl)-Anthranilic Acid; N-(2-Methyl-3-Chloro-4-Metoxyphenyl)-Anthranilic Acid; Telmisartan; Telmisartan Glucuronide; thiomethyl-conjugate-acetaminophen; Tolcapone; Tolcapone N-Acetyl Amino Metabolite; Tolcapone N-Acetyl Amino Glucuronide; Tolcapone Amine Derivative; Tolcapone Amine Glucuronide; Tolcapone 3-Beta-D-Glucuronide; Tempol 1-O-Glucuronide And 4-O-Glucoside; Tempol 4-O-Glucoside.
Boundary reactions, extracellular space, both ways: Tempol 4-O-Glucuronide; Tempol Hydroxylamine; Trehalose; L-tryptophan; thiomethyl-sulphoxide-acetaminophen-glucuronide; L-tyrosine; uracil; Urea; L-valine; Xanthine; Zinc.

Subsystem: Exchange/demand reaction